AGORA2 Streptococcus mutans 1SM1: Butanoate metabolism
Organism: Streptococcus mutans 1SM1
5 reactions and 9 genes.

reaction | equation | compartment | EC | gene rule | PMID
acetolactate decarboxylase | (S)-2-Acetolactate + proton -> (R)-Acetoin + Carbon dioxide | cytosol | 4.1.1.5 | budA or SMU21_RS03000 | -
acetoin dehydrogenase complex | (R)-Acetoin + Coenzyme A + Nicotinamide adenine dinucleotide <-> Acetaldehyde + Acetyl-CoA + proton + Nicotinamide adenine dinucleotide - reduced | cytosol | 2.3.1.190 | SMU21_RS05065 and SMU21_RS05060 and SMU21_RS00540 and SMU21_RS01510 | -
R R butanediol dehydrogenase | R R 2 3 Butanediol + Nicotinamide adenine dinucleotide <-> (R)-Acetoin + proton + Nicotinamide adenine dinucleotide - reduced | cytosol | 1.1.1.4 | SMU21_RS02555 | -
acyl-CoA dehydrogenase (butanoyl-CoA) | crotonoyl-CoA(4-) + proton + Nicotinamide adenine dinucleotide - reduced <-> Butanoyl-CoA + Nicotinamide adenine dinucleotide | cytosol | 1.3.8.1 | SMU21_RS06035 | -
succinate-semialdehyde dehydrogenase (NAD), reversible | Water + Nicotinamide adenine dinucleotide + Succinic semialdehyde <-> 2 proton + Nicotinamide adenine dinucleotide - reduced + Succinate | cytosol | 1.2.1.16, 1.2.1.24 | SMU21_RS07265 | -

Genes: budA, SMU21_RS03000, SMU21_RS06035, SMU21_RS05065, SMU21_RS05060, SMU21_RS00540, SMU21_RS01510, SMU21_RS02555, SMU21_RS07265